Pyruvate metabolism in Finegoldia magna (strain ATCC 29328)
Subsystem of Path2Models BMID000000141378, a genome-scale metabolic model of Finegoldia magna (strain ATCC 29328). It holds 29 reactions and 30 genes.
The model assigns no subsystems; reactions are grouped by the KEGG pathway of their KEGG reaction, so a group may be only a fragment of its pathway. Arrows are two-way because the pipeline did not curate directions.

reaction | equation | compartment | EC | gene rule | PMID
(S)-malate hydro-lyase (fumarate-forming) | H2O + fumarate(2-) ⇌ (S)-malate | intracellular | 4.2.1.2 | FMG_0012 or MetaCyc_GJ6M_12_MONOMER | -
(S)-malate:NAD+ oxidoreductase (decarboxylating) | NAD(+) + (S)-malate ⇌ NADH(2-) + CO(2) + pyruvate | intracellular | 1.1.1.38, 1.1.1.39, 1.1.1.40, 4.1.1.3 | FMG_0499 or MetaCyc_GJ6M_519_MONOMER | -
pyruvate:ferredoxin 2-oxidoreductase (CoA-acetylating) | H(+) + CO(2) + reduced ferredoxin + acetyl-CoA(4-) ⇌ CoA + oxidized ferredoxin + pyruvate | intracellular | 1.2.7.-, 1.2.7.1 | FMG_0216 or FMG_0217 or FMG_0218 or FMG_0466 or FMG_1495 or FMG_0385 or MetaCyc_GJ6M_233_MONOMER or MetaCyc_GJ6M_234_MONOMER or MetaCyc_GJ6M_235_MONOMER or MetaCyc_GJ6M_403_MONOMER | -
ATP:pyruvate 2-O-phosphotransferase | pyruvate + ATP ⇌ H(+) + ADP + phosphoenolpyruvate | intracellular | 2.7.1.40 | FMG_1001 or MetaCyc_GJ6M_1052_MONOMER | -
ATP:pyruvate,phosphate phosphotransferase | pyruvate + ATP + phosphate ⇌ H(+) + diphosphate(3-) + AMP + phosphoenolpyruvate | intracellular | 2.7.9.1 | FMG_0800 or MetaCyc_GJ6M_851_MONOMER | -
NTP:pyruvate O2-phosphotransferase | pyruvate + ribonucleoside triphosphate ⇌ ribonucleoside diphosphate + phosphoenolpyruvate | intracellular | 2.7.1.40 | FMG_1001 | -
ATP:pyruvate,water phosphotransferase | H2O + pyruvate + ATP ⇌ 2 H(+) + AMP + phosphoenolpyruvate + phosphate | intracellular | 2.7.9.2 | FMG_1001 or MetaCyc_GJ6M_851_MONOMER | -
ATP:oxaloacetate carboxy-lyase (transphosphorylating;phosphoenolpyruvate-forming) | CO(2) + ADP + phosphoenolpyruvate ⇌ ATP + oxaloacetate | intracellular | 4.1.1.49 | - | -
Pyruvate:carbon-dioxide ligase (ADP-forming) | pyruvate + ATP + bicarbonate ⇌ H(+) + oxaloacetate + ADP + phosphate | intracellular | 6.4.1.1 | FMG_1572 or MetaCyc_GJ6M_1632_MONOMER | -
oxaloacetate carboxy-lyase (pyruvate-forming) | H(+) + oxaloacetate ⇌ CO(2) + pyruvate | intracellular | 1.1.1.38, 1.1.1.40, 4.1.1.-, 4.1.1.3 | FMG_1572 | -
pyruvate:thiamin diphosphate acetaldehydetransferase (decarboxylating) | H(+) + H(+) + pyruvate + Thiamine diphosphate ⇌ CO(2) + 2-Hydroxyethyl-ThPP | intracellular | 1.2.4.1, 2.2.1.6, 4.1.1.1 | FMG_0466 or FMG_0216 or FMG_0217 or FMG_0218 | -
R03270 | H(+) + [Dihydrolipoyllysine-residue acetyltransferase] S-acetyldihydrolipoyllysine + Thiamine diphosphate ⇌ 2-Hydroxyethyl-ThPP + Enzyme N6-(lipoyl)lysine | intracellular | 1.2.4.1 | FMG_0466 or FMG_0216 or FMG_0217 or FMG_0218 | -
enzyme N6-(dihydrolipoyl)lysine:NAD+ oxidoreductase | H(+) + NADH(2-) + Enzyme N6-(lipoyl)lysine ⇌ dihydrolipoylprotein + NAD(+) | intracellular | 1.8.1.4 | FMG_0466 or FMG_0216 or FMG_0217 or FMG_0218 | -
acetyl-CoA:enzyme N6-(dihydrolipoyl)lysine S-acetyltransferase | dihydrolipoylprotein + acetyl-CoA(4-) ⇌ CoA + [Dihydrolipoyllysine-residue acetyltransferase] S-acetyldihydrolipoyllysine | intracellular | 2.3.1.12 | FMG_0466 or FMG_0216 or FMG_0217 or FMG_0218 | -
Acetaldehyde:NAD+ oxidoreductase | H2O + acetaldehyde + NAD(+) ⇌ 2 H(+) + NADH(2-) + acetate | intracellular | 1.17.1.4, 1.2.1.18, 1.2.1.19, 1.2.1.21, 1.2.1.22, 1.2.1.24, 1.2.1.28, 1.2.1.3, 1.2.1.31, 1.2.1.32, 1.2.1.36, 1.2.1.39, 1.2.1.41, 1.2.1.46, 1.2.1.47, 1.2.1.48, 1.2.1.5, 1.2.1.69, 1.2.1.8, 1.5.1.12 | FMG_1327 or MetaCyc_GJ6M_1387_MONOMER | -
ATP:acetate phosphotransferase | acetyl phosphate(2-) + ADP ⇌ acetate + ATP | intracellular | 2.7.2.1, 2.7.2.15 | FMG_0852 or MetaCyc_GJ6M_903_MONOMER | -
Acetaldehyde:NADP+ oxidoreductase | H2O + NADP(+) + acetaldehyde ⇌ 2 H(+) + acetate + NADPH | intracellular | 1.2.1.3, 1.2.1.4, 1.2.1.5 | FMG_1327 | -
diphosphate:acetate phosphotransferase | acetyl phosphate(2-) + phosphate ⇌ diphosphate(3-) + acetate | intracellular | 2.7.2.12 | FMG_0852 | -
Acetate:CoA ligase (ADP-forming) | CoA + acetate + ATP ⇌ acetyl-CoA(4-) + ADP + phosphate | intracellular | 6.2.1.13 | - | -
acetyl-CoA:phosphate acetyltransferase | CoA + acetyl phosphate(2-) ⇌ acetyl-CoA(4-) + phosphate | intracellular | 2.3.1.8 | FMG_1615 or MetaCyc_GJ6M_1675_MONOMER | -
Acetyl-CoA:formate C-acetyltransferase | CoA + pyruvate ⇌ acetyl-CoA(4-) + formate | intracellular | 1.97.1.4, 2.3.1.54 | FMG_1495 or FMG_0216 or FMG_0217 or FMG_0218 or FMG_0466 or MetaCyc_GJ6M_1555_MONOMER | -
acetaldehyde:NAD+ oxidoreductase (CoA-acetylating) | H(+) + NADH(2-) + acetyl-CoA(4-) ⇌ CoA + acetaldehyde + NAD(+) | intracellular | 1.2.1.10 | MetaCyc_GJ6M_1387_MONOMER | -
(S)-malate:NAD+ oxidoreductase | H(+) + NADH(2-) + oxaloacetate ⇌ NAD(+) + (S)-malate | intracellular | 1.1.1.299, 1.1.1.37, 1.1.1.38 | - | -
(S)-Malate:NADP+ oxidoreductase(oxaloacetate-decarboxylating) | CO(2) + pyruvate + NADPH ⇌ NADP(+) + (S)-malate | intracellular | 1.1.1.38, 1.1.1.39, 1.1.1.40, 4.1.1.3 | MetaCyc_GJ6M_519_MONOMER | -
(S)-malate:NADP+ oxidoreductase | H(+) + oxaloacetate + NADPH ⇌ NADP(+) + (S)-malate | intracellular | 1.1.1.299, 1.1.1.82 | MetaCyc_GJ6M_519_MONOMER | -
(S)-Lactate:NAD+ oxidoreductase | H(+) + NADH(2-) + pyruvate ⇌ (S)-lactate + NAD(+) | intracellular | 1.1.1.27 | - | -
(R)-Lactate:NAD+ oxidoreductase | H(+) + NADH(2-) + pyruvate ⇌ (R)-lactate + NAD(+) | intracellular | 1.1.1.28 | MetaCyc_GJ6M_425_MONOMER | -
(R)-S-Lactoylglutathione hydrolase | H(+) + (R)-lactate + glutathione ⇌ (R)-S-lactoylglutathionate(1-) + H2O | intracellular | 3.1.2.6 | - | -
(R)-S-Lactoylglutathione methylglyoxal-lyase (isomerizing) | methylglyoxal + glutathione ⇌ (R)-S-lactoylglutathionate(1-) | intracellular | 4.4.1.5 | FMG_1161 or MetaCyc_GJ6M_1217_MONOMER | -

Genes: FMG_1327, MetaCyc_GJ6M_1387_MONOMER, FMG_1001, MetaCyc_GJ6M_1052_MONOMER, FMG_0466, FMG_0216, FMG_0217, FMG_0218, FMG_1495, FMG_0385, MetaCyc_GJ6M_233_MONOMER, MetaCyc_GJ6M_234_MONOMER, MetaCyc_GJ6M_235_MONOMER, MetaCyc_GJ6M_403_MONOMER, FMG_0012, MetaCyc_GJ6M_12_MONOMER, FMG_1572, MetaCyc_GJ6M_1632_MONOMER, FMG_1615, MetaCyc_GJ6M_1675_MONOMER, FMG_0852, MetaCyc_GJ6M_903_MONOMER, FMG_0800, MetaCyc_GJ6M_851_MONOMER, FMG_1161, MetaCyc_GJ6M_1217_MONOMER, FMG_0499, MetaCyc_GJ6M_519_MONOMER, MetaCyc_GJ6M_1555_MONOMER, MetaCyc_GJ6M_425_MONOMER